# Sulfur cycle - Nguyenibacter sp. L1
KEGG pathway ngu01320
Organism: Nguyenibacter sp. L1 (Prokaryotes > Bacteria > Alphaproteobacteria > Nguyenibacter)
Projected from a reference pathway through KEGG orthologs, so not all of it need apply to this organism.
Class: Pathway map

## Assimilatory sulfate reduction, sulfate => H2S (module M00176, partly present)
1) Sulfate => Adenylyl sulfate. ATP + Sulfate <=> Diphosphate + Adenylyl sulfate (R00529, EC 2.7.7.4). Catalysed by bifunctional enzyme CysN/CysC: cysC (QN315_17210); sulfate adenylyltransferase subunit 2: cysD (QN315_17215).
2) Adenylyl sulfate => 3'-Phosphoadenylyl sulfate. ATP + Adenylyl sulfate <=> ADP + 3'-Phosphoadenylyl sulfate (R00509, EC 2.7.1.25). Catalysed by bifunctional enzyme CysN/CysC: cysC.
3) 3'-Phosphoadenylyl sulfate => Sulfite. Thioredoxin + 3'-Phosphoadenylyl sulfate <=> Thioredoxin disulfide + Sulfite + Adenosine 3',5'-bisphosphate (R02021, EC 1.8.4.8). Catalysed by phosphoadenosine phosphosulfate reductase: QN315_17220.
4) Sulfite => Hydrogen sulfide. Hydrogen sulfide + 3 NADP+ + 3 H2O <=> Sulfite + 3 NADPH + 3 H+ (R00858, EC 1.8.1.2). Catalysed by sulfite reductase (NADPH) hemoprotein beta-component: QN315_17200.

## Further reactions
Hydrogen sulfide => L-Cysteine. O-Acetyl-L-serine + Hydrogen sulfide <=> L-Cysteine + Acetate (R00897, EC 2.5.1.47). Catalysed by cysteine synthase: cysK (QN315_09885), QN315_15310.

## Modules complete in this genome
Cysteine biosynthesis, serine => cysteine (M00021)
